Nitrosomonas_europaea_ATCC_19718_SEED_model (chaplenf/microBiome-v2.1): Riboflavin metabolism
Organism: Nitrosomonas europaea ATCC 19718
9 reactions and 5 genes.
The model file names no subsystems; reactions are grouped by the subsystem or pathway that their identifiers have in BiGG, VMH, KEGG or MetaCyc, so a group may be only a fragment of its pathway.

1. pyrimidine phosphatase (rxn05039), EC 3.1.3.-
   H2O + 5-Amino-6--5-phosphoribitylaminouracil -> Phosphate + H+ + 4--1-D-Ribitylamino-5-aminouracil  (cytosol)

2. 6,7-Dimethyl-8-(1-D-ribityl)lumazine:6,7-dimethyl-8-(1-D-ribityl) (rxn03080), EC 2.5.1.9
   4--1-D-Ribitylamino-5-aminouracil + 3-4-dihydroxy-2-butanone4-phosphate <-> 2 H2O + Phosphate + H+ + 6-7-Dimethyl-8--1-D-ribityllumazine  (cytosol)
   Genes: peg.2445

3. 6,7-Dimethyl-8-(1-D-ribityl)lumazine:6,7-dimethyl-8-(1-D-ribityl) (rxn00048), EC 2.5.1.9
   2 6-7-Dimethyl-8--1-D-ribityllumazine -> Riboflavin + 4--1-D-Ribitylamino-5-aminouracil  (cytosol)
   Genes: peg.2443

4. ATP:riboflavin 5'-phosphotransferase (rxn00392), EC 2.7.1.26
   ATP + Riboflavin <-> ADP + FMN  (cytosol)
   Genes: peg.1106

5. ATP:FMN adenylyltransferase (rxn00122), EC 2.7.7.2
   ATP + FMN -> PPi + FAD  (cytosol)
   Genes: peg.1106

6. 5-amino-6-(5-phosphoribitylamino)uracil:NADP+ 1'-oxidoreductase (rxn02474), EC 1.1.1.193
   NADP + 5-Amino-6--5-phosphoribitylaminouracil <-> NADPH + H+ + 5-Amino-6--5-phosphoribosylaminouracil  (cytosol)
   Genes: peg.766

7. 3,4-Dihydroxy-2-butanone 4-phosphate synthase (rxn05040), EC 4.1.99.12
   D-Ribulose5-phosphate -> Formate + H+ + 3-4-dihydroxy-2-butanone4-phosphate  (cytosol)
   Genes: peg.2444

8. GTP 7,8-8,9-dihydrolase (pyrophosphate-forming) (rxn00300), EC 3.5.4.25
   3 H2O + GTP -> PPi + Formate + H+ + 2,5-Diamino-6-(5'-phosphoribosylamino)-4-pyrimidineone  (cytosol)
   Genes: peg.2444

9. 2,5-Diamino-6-hydroxy-4-(5-phosphoribosylamino)-pyrimidine (rxn02475), EC 3.5.4.26
   H2O + H+ + 2,5-Diamino-6-(5'-phosphoribosylamino)-4-pyrimidineone -> NH3 + 5-Amino-6--5-phosphoribosylaminouracil  (cytosol)
   Genes: peg.766

Genes: peg.766, peg.1106, peg.2444, peg.2445, peg.2443